A KEGG organism pathway
Organism: kgo
Derived from the reference map by orthology, which does not show that the pathway is active here.

## Genes
- CEW81_10005: DNA polymerase III subunit theta [K02345; EC 2.7.7.7]
- CEW81_05915: DNA polymerase III subunit theta [K02345; EC 2.7.7.7]
- CEW81_20110: DNA polymerase III subunit alpha [K02337; EC 2.7.7.7]
- CEW81_21960: DNA polymerase III subunit chi [K02339; EC 2.7.7.7]
- CEW81_00010: DNA polymerase III subunit beta [K02338; EC 2.7.7.7]
- CEW81_23130: replicative DNA helicase [K02314; EC 5.6.2.3]
- CEW81_23090: single-stranded DNA-binding protein [K03111]
- CEW81_19950: ribonuclease HI [K03469; EC 3.1.26.4]

This pathway is DNA replication - kgo.
KEGG pathway kgo03030
Class: Genetic Information Processing > Replication and repair
